ECOR71_model (tsuruubi/ECORMA): Reactions with no subsystem
Organism: an organism or community that the file does not name
352 reactions and 14 genes.

1. Acyl-CoA dehydrogenase (decanoyl-CoA), EC 1.3.99.3
   Decanoyl-CoA (n-C10:0CoA) + NAD+ => Trans-Dec-2-enoyl-CoA + H+ + NADH  (cytosol)
   Genes: ECOR71_cds_4067

2. Acyl-CoA dehydrogenase (dodecanoyl-CoA)
   Dodecanoyl-CoA (n-C12:0CoA) + NAD+ => Trans-Dodec-2-enoyl-CoA + H+ + NADH  (cytosol)
   Genes: ECOR71_cds_4067

3. Phosphoadenylyl selenate reductase  thioredoxin
   3'-Phosphoadenylylselenate + Reduced thioredoxin => 2 H+ + Adenosine 3',5'-bisphosphate + Selenite + Oxidized thioredoxin  (cytosol)
   Genes: ECOR71_cds_2387

4. AMP deaminase
   AMP + H2O => IMP + Ammonia  (cytosol)
   Genes: ECOR71_cds_1386

5. Flavodoxin reductase (NADPH), EC 1.19.1.1
   Flavodoxin (oxidized) - obsolete + H+ + NADPH => Flavodoxin (reduced) - obsolete + NADP+  (cytosol)
   Genes: ECOR71_cds_0239 or ECOR71_cds_3288 or (ECOR71_cds_0239 and ECOR71_cds_2913) or (ECOR71_cds_2913 and ECOR71_cds_3288)

6. Glutaredoxin reductase, EC 1.8.4.2
   Glutaredoxin (oxidized) + 2 Reduced glutathione => Glutaredoxin (reduced) + Oxidized glutathione  (cytosol)
   Genes: ECOR71_cds_0649 or ECOR71_cds_0974 or ECOR71_cds_2642 or ECOR71_cds_4051 or ECOR71_cds_4207

7. 2--hydroxyphenylacetate hydroxylase
   2-Hydroxyphenylacetate + H+ + NADH + O2 => H2O + Homogentisate + NAD+  (cytosol)

8. NADH peroxidase, EC 1.11.1.1
   Hydrogen peroxide + H+ + NADH => 2 H2O + NAD+  (cytosol)
   Genes: ECOR71_cds_3318 and ECOR71_cds_3319

9. Phosphonate hydrogenase (periplasm)
   H2O + Phosphonate => Hydrogen + Phosphate  (periplasm)
   Genes: ECOR71_cds_1975

10. (R)-Propane-1,2-diol exchange
   (R)-Propane-1,2-diol <=>  (extracellular space)

11. (S)-Propane-1,2-diol exchange
   (S)-Propane-1,2-diol <=>  (extracellular space)

12. 1,4-alpha-D-glucan exchange, EC 2.4.1.161
   1,4-alpha-D-glucan <=>  (extracellular space)

13. 1,5-Diaminopentane exchange
   1,5-Diaminopentane <=>  (extracellular space)

14. 2,3-diaminopropionate exchange
   2,3-diaminopropionate <=>  (extracellular space)

15. 2 5 diketo D gluconate exchange
   2,5-diketo-D-gluconate <=>  (extracellular space)

16. Meso-2,6-Diaminoheptanedioate exchange
   Meso-2,6-Diaminoheptanedioate <=>  (extracellular space)

17. EX_2ameph_e
   2-Aminoethylphosphonate <=>  (extracellular space)

18. 2-Dehydro-3-deoxy-D-gluconate exchange
   2-Dehydro-3-deoxy-D-gluconate <=>  (extracellular space)

19. N  2 methyl 3 5 dinitrophenyl  4 methyl 3 5 dinitroaniline exchange
   N 2 methyl 3 5 dinitrophenyl 4 methyl 3 5 dinitroaniline <=>  (extracellular space)

20. 2 Phosphoglycolate exchange
   2-Phosphoglycolate <=>  (extracellular space)

21. 3,4-Dihydroxyphenylacetaldehyde exchange
   3,4-Dihydroxyphenylacetaldehyde <=>  (extracellular space)

22. N N bis 3 5 dinitrotolyl  amine exchange
   N N bis 3 5 dinitrotolyl amine <=>  (extracellular space)

23. 3'-AMP exchange
   3 AMP <=>  (extracellular space)

24. 3'-cmp exchange
   3 CMP <=>  (extracellular space)

25. 3'-GMP exchange
   Guanosine 3 phosphate <=>  (extracellular space)

26. 3-hydroxycinnamic acid exchange
   3-hydroxycinnamic acid <=>  (extracellular space)

27. 3 hydroxy phenylacetic acid exhcnage
   3 Hydroxyphenylacetic acid C8H8O3 <=>  (extracellular space)

28. 3-(3-hydroxy-phenyl)propionate exchange
   3-(3-hydroxy-phenyl)propionate <=>  (extracellular space)

29. 3-Methylbutanoic acid exchange
   3-Methylbutanoic acid <=>  (extracellular space)

30. 3'-UMP exchange
   3 UMP <=>  (extracellular space)

31. 4-Aminobutanoate exchange
   4-Aminobutanoate <=>  (extracellular space)

32. 4-aminobenzoyl-glutamate exchange
   4-aminobenzoyl-glutamate <=>  (extracellular space)

33. 4-Hydroxy-benzyl alcohol exchange
   4-Hydroxy-benzyl alcohol <=>  (extracellular space)

34. 4-Hydroxybenzaldehyde exchange
   4-Hydroxybenzaldehyde <=>  (extracellular space)

35. EX 4hbz LPAREN e RPAREN
   4-Hydroxybenzoate <=>  (extracellular space)

36. 4-Hydroxyphenylacetaldehyde exchange
   4-Hydroxyphenylacetaldehyde <=>  (extracellular space)

37. 4-Hydroxy-L-threonine Exchange
   4-Hydroxy-L-threonine <=>  (extracellular space)

38. EX_5drib_e
   5'-deoxyribose <=>  (extracellular space)

39. EX_5mdru1p_e
   5-Methylthio-5-deoxy-D-ribulose 1-phosphate <=>  (extracellular space)

40. 6 amino penicillanic acid exchange
   6 Aminopenicillanic acid <=>  (extracellular space)

41. L-alanine-D-glutamate-meso-2,6-diaminoheptanedioate-D-alanine exchange
   L-alanine-D-glutamate-meso-2,6-diaminoheptanedioate-D-alanine <=>  (extracellular space)

42. L-alanine-D-glutamate-meso-2,6-diaminoheptanedioate exchange
   L-alanine-D-glutamate-meso-2,6-diaminoheptanedioate <=>  (extracellular space)

43. L-alanine-D-glutamate exchange
   L-alanine-D-glutamate <=>  (extracellular space)

44. L-alanine-L-glutamate exchange
   L-alanine-L-glutamate <=>  (extracellular space)

45. Acetate exchange
   Acetate <=>  (extracellular space)

46. Acetoacetate exchange
   Acetoacetate <=>  (extracellular space)

47. Acetaldehyde exchange
   Acetaldehyde <=>  (extracellular space)

48. N-Acetyl-D-galactosamine 1-phosphate exchange
   N-Acetyl-D-galactosamine 1-phosphate <=>  (extracellular space)

49. N-Acetyl-D-glucosamine 1-phosphate exchange
   N-Acetyl-D-glucosamine 1-phosphate <=>  (extracellular space)

50. N-Acetyl-D-glucosamine exchange
   N-Acetyl-D-glucosamine <=>  (extracellular space)

51. N-Acetyl-D-mannosamine exchange
   N-Acetyl-D-mannosamine <=>  (extracellular space)

52. N-Acetylmuramate exchange
   N-Acetylmuramate <=>  (extracellular space)

53. N-Acetylneuraminate exchange
   N-Acetylneuraminate <=>  (extracellular space)

54. Cisaconitate exchange
   Cis-Aconitate <=>  (extracellular space)

55. O-Acetyl-L-serine exchange
   O-Acetyl-L-serine <=>  (extracellular space)

56. EX actn R LPAREN e RPAREN
   R Acetoin <=>  (extracellular space)

57. EX ad LPAREN e RPAREN
   Acetamide <=>  (extracellular space)

58. Adenine exchange
   Adenine <=>  (extracellular space)

59. Adenosine exchange
   Adenosine <=>  (extracellular space)

60. Agmatine exchange
   Agmatine <=>  (extracellular space)

61. 2-Oxoglutarate exchange
   2-Oxoglutarate <=>  (extracellular space)

62. Beta-Alanine exchange
   Beta-Alanine <=>  (extracellular space)

63. D-Alanine exchange
   D-Alanine <=>  (extracellular space)

64. L-Alanine exchange
   L-Alanine <=>  (extracellular space)

65. D-Alanyl-D-alanine exchange
   D-Alanyl-D-alanine <=>  (extracellular space)

66. D-Allose exchange
   D-Allose <=>  (extracellular space)

67. Allantoin exchange
   Allantoin <=>  (extracellular space)

68. AMP exchange
   AMP <=>  (extracellular space)

69. N-Acetyl-D-glucosamine(anhydrous)N-Acetylmuramic acid exchange
   N-Acetyl-D-glucosamine(anhydrous)N-Acetylmuramic acid <=>  (extracellular space)

70. D Arabinose exchange
   D Arabinose <=>  (extracellular space)

71. L-Arabinose exchange
   L-Arabinose <=>  (extracellular space)

72. 4-Hydroxy-benzyl alcohol exchange
   Arbutin 6-phosphate <=>  (extracellular space)

73. Arbutin exchange
   Arbutin <=>  (extracellular space)

74. L-Arginine exchange
   L-Arginine <=>  (extracellular space)

75. L-Ascorbate exchange
   L-Ascorbate <=>  (extracellular space)

76. L-Asparagine exchange
   L-Asparagine <=>  (extracellular space)

77. Arsenite exchange
   Arsenite <=>  (extracellular space)

78. Arsenate exchange
   Arsenate <=>  (extracellular space)

79. L-Aspartate exchange
   L-Aspartate <=>  (extracellular space)

80. Biotin exchange
   Biotin <=>  (extracellular space)

81. Butyrate (n-C4:0) exchange
   Butyrate (n-C4:0) <=>  (extracellular space)

82. Butanesulfonate exchange
   Butanesulfonate <=>  (extracellular space)

83. Benzoate exchange
   Benzoate <=>  (extracellular space)

84. Calcium exchange, EC 3.6.3.8
   Calcium <=>  (extracellular space)

85. Cellobiose exchange
   Cellobiose <=>  (extracellular space)

86. Cys-Gly exchange
   Cys Gly <=>  (extracellular space)

87. EX ch4s LPAREN e RPAREN
   Methanethiol <=>  (extracellular space)

88. Choline exchange
   Choline <=>  (extracellular space)

89. EX chols LPAREN e RPAREN
   Choline sulfate <=>  (extracellular space)

90. Chitobiose exchange
   N,N'-diacetylchitobiose <=>  (extracellular space)

91. Trans Cinnamate exchange
   Trans-Cinnamate <=>  (extracellular space)

92. Citrate exchange
   Citrate <=>  (extracellular space)

93. Chloride exchange
   Chloride <=>  (extracellular space)

94. Carboxymycobactin T  R8 carbon  final carbon is carboxyl group  exchange
   Carboxymycobactin T (R=8 carbon, final carbon is carboxyl group) <=>  (extracellular space)

95. CMP exchange
   CMP <=>  (extracellular space)

96. CO2 exchange
   CO2 <=>  (extracellular space)

97. Co2+ exchange
   Co2+ <=>  (extracellular space)

98. L-Carnitine exchange
   L-Carnitine <=>  (extracellular space)

99. Cytosine exchange
   Cytosine <=>  (extracellular space)

100. Crotonobetaine exchange
   Crotonobetaine <=>  (extracellular space)

101. Cu2+ exchange
   Copper <=>  (extracellular space)

102. Cu+ exchange
   Cu+ <=>  (extracellular space)

103. Hydrogen cyanide exchange
   Hydrogen cyanide <=>  (extracellular space)

104. Cyanate exchange
   Cyanate <=>  (extracellular space)

105. D-Cysteine exchange
   D-Cysteine <=>  (extracellular space)

106. L-Cysteine exchange
   L-Cysteine <=>  (extracellular space)

107. Cytidine exchange
   Cytidine <=>  (extracellular space)

108. Deoxyadenosine exchange
   Deoxyadenosine <=>  (extracellular space)

109. DAMP exchange
   DAMP <=>  (extracellular space)

110. Decanoate (n-C10:0) exchange
   Decanoate (n-C10:0) <=>  (extracellular space)

111. DCMP exchange
   DCMP <=>  (extracellular space)

112. Deoxycytidine exchange
   Deoxycytidine <=>  (extracellular space)

113. Dodecanoate (n-C12:0) exchange
   Dodecanoate (n-C12:0) <=>  (extracellular space)

114. DGMP exchange
   DGMP <=>  (extracellular space)

115. Deoxyguanosine exchange
   Deoxyguanosine <=>  (extracellular space)

116. Dihydroxyacetone exchange
   Dihydroxyacetone <=>  (extracellular space)

117. DIMP exchange
   DIMP C10H12N4O7P <=>  (extracellular space)

118. Deoxyinosine exchange
   Deoxyinosine <=>  (extracellular space)

119. Dimethyl sulfide exchange
   Dimethyl sulfide <=>  (extracellular space)

120. Dimethyl sulfoxide exchange
   Dimethyl sulfoxide <=>  (extracellular space)

121. Dopamine exchange
   Dopamine <=>  (extracellular space)

122. Deoxy D Ribose exchange
   Deoxyribose <=>  (extracellular space)

123. DTMP exchange
   DTMP <=>  (extracellular space)

124. DUMP exchange
   DUMP <=>  (extracellular space)

125. Deoxyuridine exchange
   Deoxyuridine <=>  (extracellular space)

126. 1-deoxy-D-xylulose Exchange
   1-deoxy-D-xylulose <=>  (extracellular space)

127. D-Xylonate exchange
   D-Xylonate <=>  (extracellular space)

128. Enterochelin exchange
   Enterochelin <=>  (extracellular space)

129. Ethanolamine exchange
   Ethanolamine <=>  (extracellular space)

130. Ethanesulfonate exchange
   Ethanesulfonate <=>  (extracellular space)

131. Ethanol exchange
   Ethanol <=>  (extracellular space)

132. D-fructose 6-phosphate exchange
   D-Fructose 6-phosphate <=>  (extracellular space)

133. Exchange of Flavin adenine dinucleotide oxidized
   FAD <=>  (extracellular space)

134. Formaldehyde exchange
   Formaldehyde <=>  (extracellular space)

135. Fe2+ exchange
   Fe2+ <=>  (extracellular space)

136. Fe3+ exchange
   Iron (Fe3+) <=>  (extracellular space)

137. Fe(III)dicitrate exchange
   Fe(III)dicitrate <=>  (extracellular space)

138. 2-3-dihydroxybenzoylserine trimer-Fe-III Exchange
   2-3-dihydroxybenzoylserine trimer-Fe-III <=>  (extracellular space)

139. Ferric 2,3-dihydroxybenzoylserine exchange
   Ferric 2,3-dihydroxybenzoylserine <=>  (extracellular space)

140. Ferrypyoverdine  P putida KT2440 specific  exchange
   Ferrypyoverdine P putida KT2440 specific <=>  (extracellular space)

141. Fe-enterobactin exchange
   Fe-enterobactin <=>  (extracellular space)

142. Ferroxamine exchange
   Generic ferrioxamine-Fe-III <=>  (extracellular space)

143. Ferroxamine minus Fe(3) exchange
   Ferroxamine minus Fe(3) <=>  (extracellular space)

144. FMN exchange
   FMN C17H19N4O9P <=>  (extracellular space)

145. Formate exchange
   Formate <=>  (extracellular space)

146. Formamide exchange
   Formamide <=>  (extracellular space)

147. D-Fructose exchange
   D-Fructose <=>  (extracellular space)

148. Fructoselysine exchange
   Fructoselysine <=>  (extracellular space)

149. D-Fructuronate exchange
   D-Fructuronate <=>  (extracellular space)

150. L-Fucose exchange
   L-Fucose <=>  (extracellular space)

151. Fumarate exchange
   Fumarate <=>  (extracellular space)

152. D-Glucose 1-phosphate exchange
   D-Glucose 1-phosphate <=>  (extracellular space)

153. Sn-Glycero-3-phosphocholine exchange
   Sn-Glycero-3-phosphocholine <=>  (extracellular space)

154. Sn-Glycero-3-phosphoethanolamine exchange
   Sn-Glycero-3-phosphoethanolamine <=>  (extracellular space)

155. Glycerophosphoglycerol exchange
   Glycerophosphoglycerol <=>  (extracellular space)

156. Sn-Glycero-3-phospho-1-inositol exchange
   Sn-Glycero-3-phospho-1-inositol <=>  (extracellular space)

157. Glycerophosphoserine exchange
   Glycerophosphoserine <=>  (extracellular space)

158. D-Glucose 6-phosphate exchange
   D-Glucose 6-phosphate <=>  (extracellular space)

159. Alpha-D-Galactose 1-phosphate exchange
   Alpha-D-Galactose 1-phosphate <=>  (extracellular space)

160. Beta D-Galactose exchange
   Beta D-Galactose <=>  (extracellular space)

161. D-Galactose exchange
   D-Galactose <=>  (extracellular space)

162. D Galactosamine exchange
   D Galactosamine C6H13NO5 <=>  (extracellular space)

163. D-Galactarate exchange
   D-Galactarate <=>  (extracellular space)

164. D-Galactonate exchange
   D-Galactonate <=>  (extracellular space)

165. L-Galactonate exchange
   L-Galactonate <=>  (extracellular space)

166. Galactitol exchange
   Galactitol <=>  (extracellular space)

167. D-Galacturonate exchange
   D-Galacturonate <=>  (extracellular space)

168. D-Glucosamine 6-phosphate exchange
   D-Glucosamine 6-phosphate <=>  (extracellular space)

169. D-Glucosamine exchange
   D-Glucosamine <=>  (extracellular space)

170. GDP exchange
   GDP <=>  (extracellular space)

171. D-Glucose exchange
   D-Glucose <=>  (extracellular space)

172. D-Gluconate exchange
   D-Gluconate <=>  (extracellular space)

173. D-Glucarate exchange
   D-Glucarate <=>  (extracellular space)

174. D-Glucuronate 1-phosphate exchange
   D-Glucuronate 1-phosphate <=>  (extracellular space)

175. D-Glucuronate exchange
   D-Glucuronate <=>  (extracellular space)

176. L-Glutamine exchange
   L-Glutamine <=>  (extracellular space)

177. L-Glutamate exchange
   L-Glutamate <=>  (extracellular space)

178. Glycine exchange
   Glycine <=>  (extracellular space)

179. D-Glyceraldehyde exchange
   D-Glyceraldehyde <=>  (extracellular space)

180. Glycine betaine exchange
   Glycine betaine <=>  (extracellular space)

181. Glycerol 2-phosphate exchange
   Glycerol 2-phosphate <=>  (extracellular space)

182. Glycerol 3-phosphate exchange
   Glycerol 3-phosphate <=>  (extracellular space)

183. (R)-Glycerate exchange
   (R)-Glycerate <=>  (extracellular space)

184. Glycerol exchange
   Glycerol <=>  (extracellular space)

185. Glycolate exchange
   Glycolate <=>  (extracellular space)

186. GMP exchange
   GMP <=>  (extracellular space)

187. Guanosine exchange
   Guanosine <=>  (extracellular space)

188. Reduced glutathione exchange
   Reduced glutathione <=>  (extracellular space)

189. GTP exchange
   GTP <=>  (extracellular space)

190. Guanine exchange
   Guanine <=>  (extracellular space)

191. H2 exchange
   Hydrogen <=>  (extracellular space)

192. Hydrogen peroxide exchange
   Hydrogen peroxide <=>  (extracellular space)

193. H2O exchange
   H2O <=>  (extracellular space)

194. Hydrogen sulfide exchange
   Hydrogen sulfide <=>  (extracellular space)

195. H+ exchange
   H+ <=>  (extracellular space)

196. Hexadecanoate (n-C16:0) exchange
   Hexadecanoate (n-C16:0) <=>  (extracellular space)

197. Hexadecenoate (n-C16:1) exchange
   Hexadecenoate (n-C16:1) <=>  (extracellular space)

198. L-Histidine exchange
   L-Histidine <=>  (extracellular space)

199. L-Homoserine exchange
   L-Homoserine <=>  (extracellular space)

200. Hydroquinone exchange
   Hydroquinone <=>  (extracellular space)

201. Hexanoate (n-C6:0) exchange
   Hexanoate (n-C6:0) <=>  (extracellular space)

202. Hypoxanthine exchange
   Hypoxanthine <=>  (extracellular space)

203. Isocitrate exchange
   Isocitrate <=>  (extracellular space)

204. L-Isoleucine exchange
   L-Isoleucine <=>  (extracellular space)

205. IMP exchange
   IMP <=>  (extracellular space)

206. Indole exchange
   Indole <=>  (extracellular space)

207. Myo-Inositol exchange
   Myo-Inositol <=>  (extracellular space)

208. Inosine exchange
   Inosine <=>  (extracellular space)

209. Isethionic acid exchange
   Isethionic acid <=>  (extracellular space)

210. EX_istfrnB_e
   Iron bound extracellular staphyloferrin B <=>  (extracellular space)

211. K+ exchange
   Potassium <=>  (extracellular space)

212. D-lactate exchange
   D-Lactate <=>  (extracellular space)

213. L-Lactate exchange
   L-Lactate <=>  (extracellular space)

214. Lactose exchange
   Lactose <=>  (extracellular space)

215. L-Leucine exchange
   L-Leucine <=>  (extracellular space)

216. Lipoate exchange
   Lipoate <=>  (extracellular space)

217. L-Lysine exchange
   L-Lysine <=>  (extracellular space)

218. L-Lyxose exchange
   L-Lyxose <=>  (extracellular space)

219. EX m xyl LPAREN e RPAREN
   M-Xylene <=>  (extracellular space)

220. D-Malate exchange
   D-Malate <=>  (extracellular space)

221. L-Malate exchange
   L-Malate <=>  (extracellular space)

222. Maltose exchange
   Maltose <=>  (extracellular space)

223. EX malthp LPAREN e RPAREN
   Maltoheptaose <=>  (extracellular space)

224. Maltohexaose exchange
   Maltohexaose <=>  (extracellular space)

225. Maltopentaose exchange
   Maltopentaose <=>  (extracellular space)

226. Maltotriose exchange
   Maltotriose <=>  (extracellular space)

227. Maltotetraose exchange
   Maltotetraose <=>  (extracellular space)

228. D-Mannose 6-phosphate exchange
   D-Mannose 6-phosphate <=>  (extracellular space)

229. D-Mannose exchange
   D-Mannose <=>  (extracellular space)

230. 2(alpha-D-Mannosyl)-D-glycerate exchange
   2(alpha-D-Mannosyl)-D-glycerate <=>  (extracellular space)

231. Melibiose exchange
   Melibiose <=>  (extracellular space)

232. Methanol exchange
   Methanol <=>  (extracellular space)

233. D-Methionine exchange
   D-Methionine <=>  (extracellular space)

234. L-Methionine exchange
   L-Methionine <=>  (extracellular space)

235. 1-O-methyl-Beta-D-glucuronate exchange
   1-O-methyl-Beta-D-glucuronate <=>  (extracellular space)

236. L methionine R oxide exchange
   L methionine R oxide <=>  (extracellular space)

237. L Methionine S oxide exchange
   L Methionine S oxide <=>  (extracellular space)

238. L-methionine-R-sulfoxide exchange
   L-methionine-R-sulfoxide <=>  (extracellular space)

239. L-Methionine S-oxide exchange
   L-Methionine Sulfoxide <=>  (extracellular space)

240. Mg exchange
   Magnesium <=>  (extracellular space)

241. Myo-Inositol hexakisphosphate exchange
   Myo-Inositol hexakisphosphate <=>  (extracellular space)

242. Mn2+ exchange
   Manganese <=>  (extracellular space)

243. D-Mannitol exchange
   D-Mannitol <=>  (extracellular space)

244. Molybdate exchange
   Molybdate <=>  (extracellular space)

245. Methanesulfonate exchange
   Methanesulfonate <=>  (extracellular space)

246. (2R,4S)-2-methyl-2,3,3,4-tetrahydroxytetrahydrofuran exchange
   (2R,4S)-2-methyl-2,3,3,4-tetrahydroxytetrahydrofuran <=>  (extracellular space)

247. Nitrous oxide exchange
   Nitrous oxide <=>  (extracellular space)

248. Nicotinate exchange
   Nicotinate <=>  (extracellular space)

249. Ammonia exchange
   Ammonium <=>  (extracellular space)

250. NMN exchange
   NMN <=>  (extracellular space)

251. Nitrite exchange
   Nitrite <=>  (extracellular space)

252. Nitrate exchange
   Nitrate <=>  (extracellular space)

253. Nitric oxide exchange
   Nitric oxide <=>  (extracellular space)

254. O2 exchange
   O2 <=>  (extracellular space)

255. Superoxide anion exchange
   Superoxide anion <=>  (extracellular space)

256. Oxaloacetate exchange, EC 5.3.2.2
   Oxaloacetate <=>  (extracellular space)

257. Octadecanoate (n-C18:0) exchange
   Octadecanoate (n-C18:0) <=>  (extracellular space)

258. Octadecenoate (n-C18:1) exchange
   Octadecenoate (n-C18:1) <=>  (extracellular space)

259. Octanoate (n-C8:0) exchange
   Octanoate (n-C8:0) <=>  (extracellular space)

260. Ornithine exchange
   Ornithine <=>  (extracellular space)

261. Orotate exchange
   Orotate <=>  (extracellular space)

262. Oxalate exchange
   Oxalate <=>  (extracellular space)

263. EX p xyl LPAREN e RPAREN
   P-methyltoluene <=>  (extracellular space)

264. Phenylacetic acid exchange
   Phenylacetic acid <=>  (extracellular space)

265. Phenylacetaldehyde exchange
   Phenylacetaldehyde <=>  (extracellular space)

266. Phenethylamine exchange
   Phenethylamine <=>  (extracellular space)

267. Penicillin G exchange
   Penicillin G C16H18N2O4S <=>  (extracellular space)

268. L-Phenylalanine exchange
   L-Phenylalanine <=>  (extracellular space)

269. Protoheme exchange
   Protoheme <=>  (extracellular space)

270. Phosphate exchange
   Phosphate <=>  (extracellular space)

271. EX pime LPAREN e RPAREN
   Pimelate <=>  (extracellular space)

272. (R)-Pantothenate exchange
   (R)-Pantothenate <=>  (extracellular space)

273. Propionate exchange
   Propionate (n-C3:0) <=>  (extracellular space)

274. Propanal exchange
   Propanal <=>  (extracellular space)

275. Phenylpropanoate exchange
   Phenylpropanoate <=>  (extracellular space)

276. Phosphonate exchange
   Phosphonate <=>  (extracellular space)

277. L-Proline exchange
   L-Proline <=>  (extracellular space)

278. L-Prolinylglycine exchange
   L-Prolinylglycine <=>  (extracellular space)

279. Psicoselysine exchange
   Psicoselysine <=>  (extracellular space)

280. O-Phospho-L-serine exchange
   O-Phospho-L-serine <=>  (extracellular space)

281. EX_psuri_e
   Pseudouridine <=>  (extracellular space)

282. Putrescine exchange
   Putrescine <=>  (extracellular space)

283. Pyridoxamine exchange
   Pyridoxamine <=>  (extracellular space)

284. Pyoverdine  P putida specific  exchange
   Pyoverdine P putida specific <=>  (extracellular space)

285. Pyruvate exchange
   Pyruvate <=>  (extracellular space)

286. Quinate exchange
   Quinate <=>  (extracellular space)

287. Alpha-D-Ribose 5-phosphate exchange
   Alpha-D-Ribose 5-phosphate <=>  (extracellular space)

288. Raffinose exchange
   Raffinose <=>  (extracellular space)

289. D-Ribose exchange
   D-Ribose <=>  (extracellular space)

290. Riboflavin exchange
   Riboflavin C17H20N4O6 <=>  (extracellular space)

291. L-Rhamnose exchange
   L-Rhamnose <=>  (extracellular space)

292. N-Ribosylnicotinamide Exchange
   N Ribosylnicotinamide <=>  (extracellular space)

293. EX s LPAREN e RPAREN
   Sulfur <=>  (extracellular space)

294. Salmochelin S4 exchange
   Salmochelin-S4 <=>  (extracellular space)

295. Salmochelin S4 Fe III exchange
   Salmochelin-S4-Fe-III <=>  (extracellular space)

296. D-Sorbitol exchange
   D-Sorbitol <=>  (extracellular space)

297. Selenate exchange
   Selenate <=>  (extracellular space)

298. D-Serine exchange
   D-Serine <=>  (extracellular space)

299. L-Serine exchange
   L-Serine <=>  (extracellular space)

300. Shikimate exchange
   Shikimate <=>  (extracellular space)

301. Selenite exchange
   Selenite <=>  (extracellular space)

302. Sulfite exchange
   Sulfite <=>  (extracellular space)

303. Sulfate exchange
   Sulfate <=>  (extracellular space)

304. Spermidine exchange
   Spermidine <=>  (extracellular space)

305. EX_stfrnB_e
   Staphyloferrin B <=>  (extracellular space)

306. Succinate exchange
   Succinate <=>  (extracellular space)

307. Sucrose exchange
   Sucrose <=>  (extracellular space)

308. Sulfoacetate exchange
   Sulfoacetate <=>  (extracellular space)

309. D Tagatose exchange
   D-Tagatose <=>  (extracellular space)

310. D-tartrate exchange
   D-tartrate <=>  (extracellular space)

311. L-tartrate exchange
   L-tartrate <=>  (extracellular space)

312. Taurine exchange
   Taurine <=>  (extracellular space)

313. Thiocyanate exchange
   Thiocyanate <=>  (extracellular space)

314. Tetrathionate exchange
   Tetrathionate <=>  (extracellular space)

315. EX_tgt_e
   Tagatose <=>  (extracellular space)

316. Thiamin exchange
   Thiamin <=>  (extracellular space)

317. L-Threonine exchange
   L-Threonine <=>  (extracellular space)

318. L-Threonine O-3-phosphate exchange
   L-Threonine O-3-phosphate <=>  (extracellular space)

319. Thymine exchange
   Thymine <=>  (extracellular space)

320. Thymidine exchange
   Thymidine <=>  (extracellular space)

321. Trimethylamine exchange
   Trimethylamine <=>  (extracellular space)

322. Trimethylamine N-oxide exchange
   Trimethylamine N-oxide <=>  (extracellular space)

323. 2 4 6 Trinitrotoluene exchange
   2 4 6 Trinitrotoluene <=>  (extracellular space)

324. EX tol LPAREN e RPAREN
   Toluene <=>  (extracellular space)

325. Trehalose exchange
   Trehalose <=>  (extracellular space)

326. L-Tryptophan exchange
   L-Tryptophan <=>  (extracellular space)

327. Thiosulfate exchange
   Thiosulfate <=>  (extracellular space)

328. Tetradecanoate (n-C14:0) exchange
   Tetradecanoate (n-C14:0) <=>  (extracellular space)

329. Tetradecenoate (n-C14:1) exchange
   Tetradecenoate (n-C14:1) <=>  (extracellular space)

330. Trithionate Exchange
   Trithionate <=>  (extracellular space)

331. Tyramine exchange
   Tyramine <=>  (extracellular space)

332. L-Tyrosine exchange
   L-Tyrosine <=>  (extracellular space)

333. Phosphotyrosine exchange
   Phosphotyrosine <=>  (extracellular space)

334. UDP-N-acetyl-D-glucosamine exchange
   UDP-N-acetyl-D-glucosamine <=>  (extracellular space)

335. UDP-N-acetyl-D-galactosamine exchange
   UDP-N-acetyl-D-galactosamine <=>  (extracellular space)

336. UDPglucose exchange
   UDPglucose <=>  (extracellular space)

337. UDPgalactose exchange
   UDPgalactose <=>  (extracellular space)

338. UDP-D-glucuronate exchange
   UDP-D-glucuronate <=>  (extracellular space)

339. UMP exchange
   UMP <=>  (extracellular space)

340. Uracil exchange
   Uracil <=>  (extracellular space)

341. Urate exchange
   Urate <=>  (extracellular space)

342. Urea exchange
   Urea <=>  (extracellular space)

343. Uridine exchange
   Uridine <=>  (extracellular space)

344. L-Valine exchange
   L-Valine <=>  (extracellular space)

345. EX vanlt LPAREN e RPAREN
   Vanillate <=>  (extracellular space)

346. Xanthine exchange
   Xanthine <=>  (extracellular space)

347. Xanthosine 5'-phosphate exchange
   Xanthosine 5'-phosphate <=>  (extracellular space)

348. Xanthosine exchange
   Xanthosine <=>  (extracellular space)

349. D-Xylose exchange
   D-Xylose <=>  (extracellular space)

350. L-Xylulose exchange
   L-Xylulose <=>  (extracellular space)

351. Zinc exchange
   Zinc <=>  (extracellular space)

352. Biomass reaction
   0.000223 10-Formyltetrahydrofolate + 0.513689 L-Alanine + 0.000223 S-Adenosyl-L-methionine + 0.295792 L-Arginine + 0.241055 L-Asparagine + 0.241055 L-Aspartate + 54.1248 ATP + 0.005205 Calcium + 0.005205 Chloride + 0.000576 CoA + 0.0001 Co2+ + 0.133508 CTP + 0.000709 Copper + 0.09158 L-Cysteine + 0.026166 DATP + 0.027017 DCTP + 0.027017 DGTP + 0.026166 DTTP + 0.000223 FAD + 0.006715 Fe2+ + 0.007808 Iron (Fe3+) + 0.26316 L-Glutamine + 0.26316 L-Glutamate + 0.612638 Glycine + 0.215096 GTP + 48.6015 H2O + 0.094738 L-Histidine + 0.290529 L-Isoleucine + 0.195193 Potassium + 0.450531 L-Leucine + 0.343161 L-Lysine + 0.153686 L-Methionine + 0.008675 Magnesium + 0.000223 5,10-Methylenetetrahydrofolate + 0.000691 Manganese + 0.0001 Menaquinol 8 + 0.001831 NAD+ + 0.000447 NADP+ + 0.185265 L-Phenylalanine + 0.221055 L-Proline + 0.000223 Pyridoxal 5'-phosphate + 0.000223 Riboflavin C17H20N4O6 + 0.215792 L-Serine + 0.004338 Sulfate + 0.000223 5,6,7,8-Tetrahydrofolate + 0.000223 Thiamine diphosphate + 0.253687 L-Threonine + 0.056843 L-Tryptophan + 0.137896 L-Tyrosine + 0.1 Undecaprenyl-diphospho-N-acetylmuramoyl-(N-acetylglucosamine)-L-ala-D-glu-meso-2,6-diaminopimeloyl-D-ala-D-ala + 0.144104 UTP + 0.423162 L-Valine + 0.000341 Zinc => 53.95 ADP + 53.95 H+ + 53.9457 Phosphate + 0.773903 Diphosphate  (cytosol)